One subsystem of SRR9220644.asm1 (Gibbons-Lab/2021_microbiome_course_data), a genome-scale metabolic model of an organism or community that the file does not name: 4 reactions and 8 genes.
The model file names no subsystems; reactions are grouped by the subsystem or pathway that their identifiers have in BiGG, VMH, KEGG or MetaCyc, so a group may be only a fragment of its pathway.

reaction | equation | compartment | EC | gene rule | PMID
Fatty acid biosynthesis (n-C14:1) | Dodecanoyl-ACP (n-C12:0ACP) + 2 H+ + Malonyl-[acyl-carrier protein] + NADPH -> Acyl carrier protein + CO2 + H2O + NADP+ + Cis-tetradec-7-enoyl-[acyl-carrier protein] (n-C14:1) | cytosol | - | (k141_104_27 and k141_104_29 and k141_165_33) or (k141_104_26 and k141_104_27 and k141_104_29 and k141_165_33) | -
B-ketoacyl synthetase (octadecanoate) | Acetyl-CoA + 23 H+ + 8 Malonyl CoA + 16 NADPH -> 8 CO2 + 9 CoA + 7 H2O + 16 NADP+ + Octadecanoate (n-C18:0) | cytosol | 2.3.1.41 | (k141_104_23 and k141_104_25 and k141_104_26 and k141_104_27 and k141_75_7) or (k141_0_48 and k141_104_23 and k141_104_25 and k141_104_26 and k141_104_27 and k141_104_29) | -
B-ketoacyl synthetase (n-C18:1) | Acetyl-CoA + 22 H+ + 8 Malonyl CoA + 15 NADPH -> 8 CO2 + 9 CoA + 7 H2O + 15 NADP+ + Octadecenoate (n-C18:1) | cytosol | - | (k141_104_23 and k141_104_25 and k141_104_26 and k141_104_27 and k141_75_7) or (k141_0_48 and k141_104_23 and k141_104_25 and k141_104_26 and k141_104_27 and k141_104_29) | -
B-ketoacyl synthetase (n-C16:1) | Acetyl-CoA + 19 H+ + 7 Malonyl CoA + 13 NADPH -> 7 CO2 + 8 CoA + 6 H2O + Hexadecenoate (n-C16:1) + 13 NADP+ | cytosol | - | (k141_104_23 and k141_104_25 and k141_104_26 and k141_104_27 and k141_75_7) or (k141_0_48 and k141_104_23 and k141_104_25 and k141_104_26 and k141_104_27 and k141_104_29) | -

Subsystem: Fatty acid synthesis